uracil degradation I (reductive) in Phenylobacterium zucineum
Subsystem of Phenylobacterium-zucineum (paromita98/RECONSTRUCTION-OF-GENOME-SCALE-METABOLIC-MODEL), a genome-scale metabolic model of Phenylobacterium zucineum. It holds 11 reactions and 1 gene.

1. 5,6-Dihydrouracil:NADP+ oxidoreductase, EC 1.3.1.2
   NADP + Hydrouracil ⇌ H+ + NADPH + Uracil  (cytosol)
   KEGG R00978; MetaNetX MNXR97814

2. 5,6-Dihydrothymine:NADP+ oxidoreductase, EC 1.3.1.2
   NADP + Dihydrothymine ⇌ H+ + NADPH + Thymine  (cytosol)
   MetaNetX MNXR97815

3. 5,6-Dihydrouracil amidohydrolase, EC 3.5.2.2
   H2O + Hydrouracil → H+ + 3-Ureidopropanoate  (cytosol)
   KEGG R02269; MetaNetX MNXR97432

4. N-Carbamoyl-beta-alanine amidohydrolase, EC 3.5.1.6
   2 H+ + H2O + 3-Ureidopropanoate → CO2 + NH3 + beta-Alanine  (cytosol)
   Genes: NC_011144_1_319989_320846
   KEGG R00905; MetaNetX MNXR96347

5. 5,6-Dihydrothymine amidohydrolase, EC 3.5.2.2
   H2O + Dihydrothymine ⇌ H+ + 3-Ureidoisobutyrate  (cytosol)

6. 3-Ureidoisobutyrate amidohydrolase, EC 3.5.1.6
   2 H+ + H2O + 3-Ureidoisobutyrate → CO2 + NH3 + 3-Aminoisobutanoate  (cytosol)
   Genes: NC_011144_1_319989_320846

7. 3-Ureidoisobutyrate amidohydrolase, EC 3.5.1.6
   2 H+ + H2O + 3-Ureidoisobutyrate → CO2 + NH3 + D-3-Amino-isobutanoate  (cytosol)
   Genes: NC_011144_1_319989_320846

8. 3-Ureidoisobutyrate amidohydrolase, EC 3.5.1.6
   2 H+ + H2O + 3-Ureidoisobutyrate → CO2 + NH3 + L-3-Amino-isobutyrate  (cytosol)
   Genes: NC_011144_1_319989_320846

9. 5,6-dihydro-5-fluorouracil:NADP+ 5-oxidoreductase, EC 1.3.1.2
   H+ + NADPH + 5-FU ⇌ NADP + 5-Fluorodihydrouracil  (cytosol)
   KEGG R08226; MetaNetX MNXR95070

10. 5,6-dihydro-5-fluorouracil amidohydrolase, EC 3.5.2.2
   H2O + 5-Fluorodihydrouracil ⇌ H+ + 2-Fluoro-3-ureidopropionic acid  (cytosol)
   KEGG R08227; MetaNetX MNXR95055

11. alpha-fluoro-beta-ureidopropionic acid amidohydrolase, EC 3.5.1.6
   2 H+ + H2O + 2-Fluoro-3-ureidopropionic acid → CO2 + NH3 + alpha-Fluoro-beta-alanine  (cytosol)
   Genes: NC_011144_1_319989_320846
   KEGG R08228; MetaNetX MNXR95504